Pathway: Arginine and proline metabolism - Granulibacter bethesdensis CGDNIH2
KEGG pathway gbh00330
Organism: Granulibacter bethesdensis CGDNIH2 (Prokaryotes > Bacteria > Alphaproteobacteria > Granulibacter)
Genes are placed on KEGG's reference pathway by orthology. The organism may not use every step.
Only part of this genome's gene assignments is listed here.
Class: Metabolism > Amino acid metabolism

Proline biosynthesis, glutamate => proline (module M00015, complete in this genome)
1. L-Glutamate => L-Glutamyl 5-phosphate. ATP + L-Glutamate <=> ADP + L-Glutamyl 5-phosphate (R00239, EC 2.7.2.11). Catalysed by glutamate 5-kinase: GbCGDNIH2_1706.
2. L-Glutamyl 5-phosphate => L-Glutamate 5-semialdehyde. L-Glutamate 5-semialdehyde + Orthophosphate + NADP+ <=> L-Glutamyl 5-phosphate + NADPH + H+ (R03313, EC 1.2.1.41). Catalysed by glutamate-5-semialdehyde dehydrogenase: GbCGDNIH2_1708.
3. L-Glutamate 5-semialdehyde <=> (S)-1-Pyrroline-5-carboxylate. L-Glutamate 5-semialdehyde <=> (S)-1-Pyrroline-5-carboxylate + H2O (R03314). Non-enzymatic.
4. (S)-1-Pyrroline-5-carboxylate <=> L-Proline. L-Proline + NADP+ <=> (S)-1-Pyrroline-5-carboxylate + NADPH + H+ (R01251, EC 1.5.1.2). Catalysed by pyrroline-5-carboxylate reductase: GbCGDNIH2_2307.

Polyamine biosynthesis, arginine => ornithine => putrescine (module M00134, complete in this genome)
1. L-Arginine => L-Ornithine. L-Arginine + 2 H2O <=> L-Ornithine + CO2 + 2 Ammonia (R13308, EC 3.5.3.27). Catalysed by arginine dihydrolase: GbCGDNIH2_1191.
2. L-Ornithine => Putrescine. L-Ornithine <=> Putrescine + CO2 (R00670, EC 4.1.1.17). Catalysed by ornithine decarboxylase: GbCGDNIH2_0522.

Proline degradation, proline => glutamate (module M00970, complete in this genome)
1. L-Proline => (S)-1-Pyrroline-5-carboxylate. L-Proline + Quinone <=> (S)-1-Pyrroline-5-carboxylate + Hydroquinone (R01253, EC 1.5.5.2). Catalysed by RHH-type transcriptional regulator, proline utilization regulon repressor / proline dehydrogenase / delta 1-pyrroline-5-carboxylate dehydrogenase: GbCGDNIH2_0110.
2. (S)-1-Pyrroline-5-carboxylate <=> L-Glutamate 5-semialdehyde. L-Glutamate 5-semialdehyde <=> (S)-1-Pyrroline-5-carboxylate + H2O (R03314). Non-enzymatic.
3. L-Glutamate 5-semialdehyde => L-Glutamate. L-Glutamate 5-semialdehyde + NADP+ + H2O <=> L-Glutamate + NADPH + H+ (R13148, EC 1.2.1.88). Catalysed by RHH-type transcriptional regulator, proline utilization regulon repressor / proline dehydrogenase / delta 1-pyrroline-5-carboxylate dehydrogenase: GbCGDNIH2_0110.

Proline metabolism (module M00972, partly present)
1. L-Ornithine <=> L-Glutamate 5-semialdehyde. L-Ornithine + 2-Oxoglutarate <=> L-Glutamate 5-semialdehyde + L-Glutamate (R00667, EC 2.6.1.13). Catalysed by ornithine--oxo-acid transaminase: GbCGDNIH2_1948.
2. L-Glutamate 5-semialdehyde <=> (S)-1-Pyrroline-5-carboxylate. L-Glutamate 5-semialdehyde <=> (S)-1-Pyrroline-5-carboxylate + H2O (R03314). Non-enzymatic.
3. (S)-1-Pyrroline-5-carboxylate <=> L-Proline. L-Proline + NAD+ <=> (S)-1-Pyrroline-5-carboxylate + NADH + H+ (R01248, EC 1.5.1.2). Catalysed by pyrroline-5-carboxylate reductase: GbCGDNIH2_2307. Alternatively: Reaction R01251 (GbCGDNIH2_2307), as in step 4 of module M00015.
4. L-Proline => (S)-1-Pyrroline-5-carboxylate. Reaction R01253 (GbCGDNIH2_0110), as in step 1 of module M00970.

Polyamine biosynthesis, arginine => agmatine => putrescine => spermidine (module M00133, partly present)
1. L-Arginine => Agmatine. Reaction R00566.
2. Agmatine => Putrescine. Reaction R01157.
3. New starting compound: S-Adenosyl-L-methionine => S-Adenosylmethioninamine. S-Adenosyl-L-methionine + H+ <=> S-Adenosylmethioninamine + CO2 (R00178, EC 4.1.1.50). Catalysed by S-adenosylmethionine decarboxylase: GbCGDNIH2_1385.
4. S-Adenosylmethioninamine + Putrescine => Spermidine. S-Adenosylmethioninamine + Putrescine <=> 5'-Methylthioadenosine + Spermidine (R01920, EC 2.5.1.16). Catalysed by spermidine synthase: GbCGDNIH2_1386.

Further reactions
* 4-Guanidinobutanamide => 4-Guanidinobutanoate. 4-Guanidinobutanamide + H2O <=> 4-Guanidinobutanoate + Ammonia (R03180, EC 3.5.1.4). Catalysed by amidase: GbCGDNIH2_1839.
* Creatinine <=> Creatine. Creatinine + H2O <=> Creatine (R01884, EC 3.5.2.10). Catalysed by creatinine amidohydrolase: GbCGDNIH2_0830.
* L-Glutamate 5-semialdehyde => L-Glutamate. L-Glutamate 5-semialdehyde + NAD+ + H2O <=> L-Glutamate + NADH + H+ (R00245, EC 1.2.1.88). Catalysed by RHH-type transcriptional regulator, proline utilization regulon repressor / proline dehydrogenase / delta 1-pyrroline-5-carboxylate dehydrogenase: GbCGDNIH2_0110.
* (S)-1-Pyrroline-5-carboxylate => L-Glutamate. (S)-1-Pyrroline-5-carboxylate + NAD+ + 2 H2O <=> L-Glutamate + NADH + H+ (R00707, EC 1.2.1.88). Catalysed by RHH-type transcriptional regulator, proline utilization regulon repressor / proline dehydrogenase / delta 1-pyrroline-5-carboxylate dehydrogenase: GbCGDNIH2_0110.
* L-1-Pyrroline-3-hydroxy-5-carboxylate => Hydroxyproline. Hydroxyproline + NAD+ <=> L-1-Pyrroline-3-hydroxy-5-carboxylate + NADH + H+ (R03291, EC 1.5.1.2). Catalysed by pyrroline-5-carboxylate reductase: GbCGDNIH2_2307.
* L-1-Pyrroline-3-hydroxy-5-carboxylate => Hydroxyproline. Hydroxyproline + NADP+ <=> L-1-Pyrroline-3-hydroxy-5-carboxylate + NADPH + H+ (R03293, EC 1.5.1.2). Catalysed by pyrroline-5-carboxylate reductase: GbCGDNIH2_2307.
* L-4-Hydroxyglutamate semialdehyde => L-erythro-4-Hydroxyglutamate. L-erythro-4-Hydroxyglutamate + NADH + H+ <=> L-4-Hydroxyglutamate semialdehyde + NAD+ + H2O (R05051, EC 1.2.1.88). Catalysed by RHH-type transcriptional regulator, proline utilization regulon repressor / proline dehydrogenase / delta 1-pyrroline-5-carboxylate dehydrogenase: GbCGDNIH2_0110.
* L-erythro-4-Hydroxyglutamate => (4R)-4-Hydroxy-2-oxoglutarate. L-erythro-4-Hydroxyglutamate + 2-Oxoglutarate <=> (4R)-4-Hydroxy-2-oxoglutarate + L-Glutamate (R05052, EC 2.6.1.1). Catalysed by aspartate aminotransferase: GbCGDNIH2_0715, GbCGDNIH2_0716.
* L-erythro-4-Hydroxyglutamate => (4R)-4-Hydroxy-2-oxoglutarate. D-Aspartate + (4R)-4-Hydroxy-2-oxoglutarate <=> Oxaloacetate + L-erythro-4-Hydroxyglutamate (R05053, EC 2.6.1.21). Catalysed by D-alanine transaminase: GbCGDNIH2_1121.
* L-1-Pyrroline-3-hydroxy-5-carboxylate => L-erythro-4-Hydroxyglutamate. L-1-Pyrroline-3-hydroxy-5-carboxylate + NAD+ + 2 H2O <=> L-erythro-4-Hydroxyglutamate + NADH + H+ (R04444, EC 1.2.1.88). Catalysed by RHH-type transcriptional regulator, proline utilization regulon repressor / proline dehydrogenase / delta 1-pyrroline-5-carboxylate dehydrogenase: GbCGDNIH2_0110.
* L-1-Pyrroline-3-hydroxy-5-carboxylate => L-erythro-4-Hydroxyglutamate. L-1-Pyrroline-3-hydroxy-5-carboxylate + NADP+ + 2 H2O <=> L-erythro-4-Hydroxyglutamate + NADPH + H+ (R04445, EC 1.2.1.88). Catalysed by RHH-type transcriptional regulator, proline utilization regulon repressor / proline dehydrogenase / delta 1-pyrroline-5-carboxylate dehydrogenase: GbCGDNIH2_0110.
* Peptide => L-Proline. Peptide + H2O <=> L-Proline + Peptide (R00135, EC 3.4.11.5). Catalysed by proline iminopeptidase: GbCGDNIH2_0167.

Modules complete in this genome
* Polyamine biosynthesis, arginine => ornithine => putrescine (M00134)
* Proline biosynthesis, glutamate => proline (M00015)
* Proline degradation, proline => glutamate (M00970)
